Cardiolipin Biosynthesis CL(i-12:0/i-12:0/a-17:0/i-13:0) (SMP0051123, PW052031)

Organism: Homo sapiens
Category: Disease

Description:
Cardiolipin (CL) is an important component of the inner mitochondrial membrane where it constitutes about 20% of the total lipid composition. It is essential for the optimal function of numerous enzymes that are involved in mitochondrial energy metabolism. (Wikipedia) Cardiolipin biosynthesis occurs mainly in the mitochondria, but there also exists an alternative synthesis route for CDP-diacylglycerol that takes place in the endoplasmic reticulum. This second route may supplement this pathway. All membrane-localized enzymes are coloured dark green in the image. First, dihydroxyacetone phosphate (or glycerone phosphate) from glycolysis is used by the cytosolic enzyme glycerol-3-phosphate dehydrogenase [NAD(+)] to synthesize sn-glycerol 3-phosphate. Second, the mitochondrial outer membrane enzyme glycerol-3-phosphate acyltransferase esterifies an acyl-group to the sn-1 position of sn-glycerol 3-phosphate to form 1-acyl-sn-glycerol 3-phosphate (lysophosphatidic acid or LPA). Third, the enzyme 1-acyl-sn-glycerol-3-phosphate acyltransferase converts LPA into phosphatidic acid (PA or 1,2-diacyl-sn-glycerol 3-phosphate) by esterifying an acyl-group to the sn-2 position of the glycerol backbone. PA is then transferred to the inner mitochondrial membrane to continue cardiolipin synthesis. Fourth, magnesium-dependent phosphatidate cytidylyltransferase catalyzes the conversion of PA into CDP-diacylglycerol. Fifth, CDP-diacylglycerol--glycerol-3-phosphate 3-phosphatidyltransferase synthesizes phosphatidylglycerophosphate (PGP). Sixth, phosphatidylglycerophosphatase and protein-tyrosine phosphatase dephosphorylates PGP to form phosphatidylglycerol (PG). Last, cardiolipin synthase catalyzes the synthesis of cardiolipin by transferring a phosphatidyl group from a second CDP-diacylglycerol to PG. It requires a divalent metal cation cofactor. Newly synthesized cardiolipins undergo remodeling, a process carried out by the enzyme tafazzin. A mutated tafazzin gene disrupts this post-synthetic remodeling and causes Barth syndrome (BTHS), an X-linked human disease (PMID: 16973164). BTHS patients seem to lack acyl specificity and consequently, many potential cardiolipin species can exist (PMID: 16226238).

Reactions:
1. NADH + Dihydroxyacetone phosphate + Hydrogen Ion => NAD + Glycerol 3-phosphate; enzyme: Glycerol-3-phosphate dehydrogenase [NAD(+)], cytoplasmic (GPD1)
2. Isododecanoyl-CoA + Glycerol 3-phosphate => Coenzyme A + LPA(i-12:0/0:0); enzyme: Glycerol-3-phosphate acyltransferase 1, mitochondrial (GPAM)
3. LPA(i-12:0/0:0) + Isododecanoyl-CoA => Coenzyme A + PA(i-12:0/i-12:0); enzyme: 1-acyl-sn-glycerol-3-phosphate acyltransferase epsilon (AGPAT5)
4. PA(i-12:0/i-12:0) + Cytidine triphosphate => Pyrophosphate + CDP-DG(i-12:0/i-12:0); enzyme: Phosphatidate cytidylyltransferase 2 (CDS2); EC 2.7.7.41
5. CDP-DG(i-12:0/i-12:0) + Glycerol 3-phosphate => Cytidine monophosphate + PGP(i-12:0/i-12:0); enzyme: CDP-diacylglycerol--glycerol-3-phosphate 3-phosphatidyltransferase, mitochondrial (PGS1); EC 2.7.8.5
6. Water + PGP(i-12:0/i-12:0) => PG(i-12:0/i-12:0) + Phosphate; enzyme: Phosphatidylglycerophosphatase and protein-tyrosine phosphatase 1 (PTPMT1)
7. PG(i-12:0/i-12:0) + CDP-DG(a-17:0/i-13:0) => Cytidine monophosphate + CL(i-12:0/i-12:0/a-17:0/i-13:0); enzyme: Cardiolipin synthase (CRLS1)

Linked pathways:
Glycolysis via Dihydroxyacetone phosphate

Proteins:
Phosphatidate cytidylyltransferase 2 (CDS2, O95674); Cardiolipin synthase (CRLS1, Q9UJA2); CDP-diacylglycerol--glycerol-3-phosphate 3-phosphatidyltransferase, mitochondrial (PGS1, Q32NB8); Glycerol-3-phosphate acyltransferase 1, mitochondrial (GPAM, Q9HCL2); Glycerol-3-phosphate dehydrogenase [NAD(+)], cytoplasmic (GPD1, P21695); Phosphatidylglycerophosphatase and protein-tyrosine phosphatase 1 (PTPMT1, Q8WUK0); 1-acyl-sn-glycerol-3-phosphate acyltransferase epsilon (AGPAT5, Q9NUQ2)

Metabolites:
CDP-DG(a-17:0/i-13:0); CDP-DG(i-12:0/i-12:0); CL(i-12:0/i-12:0/a-17:0/i-13:0); Coenzyme A; Cytidine monophosphate; Cytidine triphosphate; Dihydroxyacetone phosphate; Glycerol 3-phosphate; Hydrogen Ion; Isododecanoyl-CoA; LPA(i-12:0/0:0); NAD; NADH; PA(i-12:0/i-12:0); PG(i-12:0/i-12:0); PGP(i-12:0/i-12:0); Phosphate; Pyrophosphate; Water

References:
PMID 16678169, PMID 21173190, PMID 22409430, PMID 18238778, PMID 16460752, PMID 24549054, PMID 7772607, PMID 14702039, PMID 17974005